Murein Biosynthesis in an organism or community that the file does not name
Subsystem of SRR9219923.asm1 (Gibbons-Lab/2021_microbiome_course_data), a genome-scale metabolic model of an organism or community that the file does not name. It holds 10 reactions and 9 genes.
The model file names no subsystems; reactions are grouped by the subsystem or pathway that their identifiers have in BiGG, VMH, KEGG or MetaCyc, so a group may be only a fragment of its pathway.

- H2O + Two linked disacharide pentapeptide and tripeptide murein units (uncrosslinked, middle of chain) => D-Alanine + Two linked disacharide tetrapeptide and tripeptide murein units (uncrosslinked, middle of chain) in the periplasm. Murein D,D-carboxypeptidase (murein5p3p) (periplasm) (EC 3.4.16.4), encoded by k141_16_1. MetaNetX MNXR143209.
- 2 Undecaprenyl-diphospho-N-acetylmuramoyl-(N-acetylglucosamine)-L-ala-D-glu-meso-2,6-diaminopimeloyl-D-ala-D-ala [cytosol] => 2 H+ [cytosol] + Two linked disacharide pentapeptide murein units (uncrosslinked, middle of chain) [periplasm] + 2 Undecaprenyl diphosphate [cytosol]. Murein polymerizing transglycosylase, encoded by k141_143_36 or k141_143_39 or k141_268_27 or k141_321_1 or k141_54_9 or (k141_321_1 and k141_54_9). MetaNetX MNXR143249.
- Two linked disacharide pentapeptide murein units (uncrosslinked, middle of chain) => D-Alanine + Two disacharide linked murein units, pentapeptide crosslinked tetrapeptide (A2pm->D-ala) (middle of chain) in the periplasm. Murein crosslinking transpeptidase 1A:(A2pm->D-ala) (periplasm), encoded by k141_143_35 or k141_237_6 or k141_268_27 or k141_52_50 or k141_54_9 or (k141_143_35 and k141_52_50 and k141_54_9). MetaNetX MNXR101426.
- H2O + Two disacharide linked murein units, pentapeptide crosslinked tetrapeptide (A2pm->D-ala) (middle of chain) => D-Alanine + Two disacharide linked murein units, tetrapeptide corsslinked tetrapeptide (A2pm->D-ala) (middle of chain) in the periplasm. Murein D,D-carboxypeptidase (murein5px4p) (periplasm) (EC 3.4.16.4), encoded by k141_16_1. MetaNetX MNXR143206.
- Two linked disacharide pentapeptide murein units (uncrosslinked, middle of chain) => D-Alanyl-D-alanine + Two disacharide linked murein units, pentapeptide corsslinked tripeptide (A2pm->A2pm) (middle of chain) in the periplasm. Murein crosslinking transpeptidase 1B:(A2pm->A2pm) (periplasm), encoded by k141_268_27 or k141_52_50 or k141_54_9. MetaNetX MNXR143204.
- H2O + Two linked disacharide pentapeptide murein units (uncrosslinked, middle of chain) => D-Alanine + Two linked disacharide pentapeptide and tetrapeptide murein units (uncrosslinked, middle of chain) in the periplasm. Murein D,D-carboxypeptidase (murein5p5p) (periplasm) (EC 3.4.16.4), encoded by k141_16_1. MetaNetX MNXR101431.
- H2O + Two linked disacharide pentapeptide and tetrapeptide murein units (uncrosslinked, middle of chain) => D-Alanine + Two linked disacharide tetrapeptide murein units (uncrosslinked, middle of chain) in the periplasm. Murein D,D-carboxypeptidase (murein5p4p) (periplasm) (EC 3.4.16.4), encoded by k141_16_1. MetaNetX MNXR143208.
- Two linked disacharide pentapeptide murein units (uncrosslinked, middle of chain) [periplasm] + Undecaprenyl-diphospho-N-acetylmuramoyl-(N-acetylglucosamine)-L-ala-D-glu-meso-2,6-diaminopimeloyl-D-ala-D-ala [cytosol] => H+ [cytosol] + Three linked disacharide pentapeptide murein units (uncrosslinked, middle of chain) [periplasm] + Undecaprenyl diphosphate [cytosol]. Murein polymerizing transglycosylase 2 (three linked units), encoded by k141_143_39 or k141_321_1 or k141_54_9 or (k141_321_1 and k141_54_9). MetaNetX MNXR143250.
- Three linked disacharide pentapeptide murein units (uncrosslinked, middle of chain) => 2 D-Alanine + Three disacharide linked murein units (pentapeptide crosslinked tetrapeptide (A2pm->D-ala) tetrapeptide corsslinked tetrapeptide (A2pm->D-ala)) (middle of chain) in the periplasm. Murein crosslinking transpeptidase 1A:(A2pm->D-ala) (periplasm), encoded by k141_143_35 or k141_237_6 or k141_268_27 or k141_52_50 or k141_54_9 or (k141_143_35 and k141_52_50 and k141_54_9). MetaNetX MNXR143205.
- H2O + Three disacharide linked murein units (pentapeptide crosslinked tetrapeptide (A2pm->D-ala) tetrapeptide corsslinked tetrapeptide (A2pm->D-ala)) (middle of chain) => D-Alanine + Three disacharide linked murein units (tetrapeptide crosslinked tetrapeptide (A2pm->D-ala) & tetrapeptide corsslinked tetrapeptide (A2pm->D-ala)) (middle of chain) in the periplasm. Murein D,D-carboxypeptidase (murein5px4px4p) (periplasm) (EC 3.4.16.4), encoded by k141_16_1. MetaNetX MNXR143207.